One subsystem of lb-wt_stationary_phaseContext_Model (extrevaro/e-merlin), a genome-scale metabolic model of Pseudomonas putida KT2440: 3 reactions.
The model file names no subsystems; reactions are grouped by the subsystem or pathway that their identifiers have in BiGG, VMH, KEGG or MetaCyc, so a group may be only a fragment of its pathway.

Boundary reactions, cytosol, leaves the system: 5'-deoxyribose; S-Adenosyl-4-methylthio-2-oxobutanoate; Tripeptide derivated from pqq biosynthesis.

Subsystem: Intracellular demand